One subsystem of lane122s000601_bin.2.o (franciscozorrilla/soil_auxo), a genome-scale metabolic model of an organism or community that the file does not name: 3 reactions and 3 genes.
The model file names no subsystems; reactions are grouped by the subsystem or pathway that their identifiers have in BiGG, VMH, KEGG or MetaCyc, so a group may be only a fragment of its pathway.

reaction | equation | compartment | EC | gene rule | PMID
L-cysteine | Hydrogen sulfide + L-Serine <-> L-Cysteine + H2O | cytosol | 4.2.1.22, 4.4.1.1 | k141_203589_flag_1_multi_3_0000_len_2268_1 | -
Glycine-cleavage complex | Glycine + H+ + Lipoylprotein S2X -> S Aminomethyldihydrolipoylprotein CH6NS2X + CO2 | cytosol | 1.4.4.2 | k141_68380_flag_1_multi_3_0000_len_1733_1 | -
2-Oxobutanoate dehydrogenase, cytosolic | 2-Oxobutanoate + Coenzyme A + Nicotinamide adenine dinucleotide -> CO2 + Nicotinamide adenine dinucleotide - reduced + Propanoyl-CoA | cytosol | - | k141_645806_flag_1_multi_4_0000_len_3542_3 | -

Subsystem: Glycine, serine and threonine metabolism